A KEGG organism pathway
Organism: Campylobacter fetus subsp. testudinum 03-427 (Prokaryotes > Bacteria > Campylobacterota > Campylobacter)
Genes are placed on KEGG's reference pathway by orthology. The organism may not use every step.

## Reactions
- Succinate semialdehyde => Succinate. Succinate semialdehyde + NAD+ + H2O <=> Succinate + NADH + H+ (R00713, EC 1.2.1.16). Catalysed by succinate-semialdehyde dehydrogenase / glutarate-semialdehyde dehydrogenase: gabD (CFT03427_0910).
- Succinate semialdehyde => Succinate. Succinate semialdehyde + NADP+ + H2O <=> Succinate + NADPH + H+ (R00714, EC 1.2.1.16, 1.2.1.79). Catalysed by succinate-semialdehyde dehydrogenase / glutarate-semialdehyde dehydrogenase: gabD.
- L-Glutamate <=> Ammonia + 2-Oxoglutarate. L-Glutamate + NADP+ + H2O <=> 2-Oxoglutarate + Ammonia + NADPH + H+ (R00248, EC 1.4.1.13, 1.4.1.4). Catalysed by glutamate dehydrogenase (NADP+): gdhA (CFT03427_1514); glutamate synthase (NADPH) large chain: gltB (CFT03427_1448); glutamate synthase (NADPH) small chain: gltD (CFT03427_1447).
- L-Glutamine + 2-Oxoglutarate => L-Glutamate. 2 L-Glutamate + NADP+ <=> L-Glutamine + 2-Oxoglutarate + NADPH + H+ (R00114, EC 1.4.1.13). Catalysed by glutamate synthase (NADPH) large chain: gltB; glutamate synthase (NADPH) small chain: gltD.
- L-Glutamate => L-Glutamine. ATP + L-Glutamate + Ammonia <=> ADP + Orthophosphate + L-Glutamine (R00253, EC 6.3.1.2). Catalysed by glutamine synthetase: glnA (CFT03427_1033).
- L-Glutamine => Ammonia + L-Glutamate. L-Glutamine + H2O <=> L-Glutamate + Ammonia (R00256, EC 3.5.1.2, 6.3.5.5). Catalysed by carbamoyl-phosphate synthase large subunit: carB (CFT03427_0326); carbamoyl-phosphate synthase small subunit: carA (CFT03427_0383); phosphoribosylformylglycinamidine synthase subunit PurQ / glutaminase: purQ (CFT03427_0940).
- L-Glutamine => Carbamoyl phosphate. 2 ATP + L-Glutamine + HCO3- + H2O <=> 2 ADP + Orthophosphate + L-Glutamate + Carbamoyl phosphate (R00575, EC 6.3.5.5). Catalysed by carbamoyl-phosphate synthase large subunit: carB; carbamoyl-phosphate synthase small subunit: carA.
- L-Glutamine => D-Glucosamine 6-phosphate. L-Glutamine + D-Fructose 6-phosphate <=> L-Glutamate + D-Glucosamine 6-phosphate (R00768, EC 2.6.1.16). Catalysed by glutamine---fructose-6-phosphate transaminase (isomerizing): glmS (CFT03427_0590).
- L-Glutamine => 5-Phosphoribosylamine. 5-Phosphoribosylamine + Diphosphate + L-Glutamate <=> L-Glutamine + 5-Phospho-alpha-D-ribose 1-diphosphate + H2O (R01072, EC 2.4.2.14). Catalysed by amidophosphoribosyltransferase: purF (CFT03427_0305).
- (S)-1-Pyrroline-5-carboxylate <=> L-Glutamate. (S)-1-Pyrroline-5-carboxylate + NAD+ + 2 H2O <=> L-Glutamate + NADH + H+ (R00707, EC 1.2.1.88). Catalysed by RHH-type transcriptional regulator, proline utilization regulon repressor / proline dehydrogenase / delta 1-pyrroline-5-carboxylate dehydrogenase: putA (CFT03427_1218).
- (S)-1-Pyrroline-5-carboxylate <=> L-Glutamate. (S)-1-Pyrroline-5-carboxylate + NADP+ + 2 H2O <=> L-Glutamate + NADPH + H+ (R00708, EC 1.2.1.88). Catalysed by RHH-type transcriptional regulator, proline utilization regulon repressor / proline dehydrogenase / delta 1-pyrroline-5-carboxylate dehydrogenase: putA.
- L-Aspartate <=> Oxaloacetate. L-Aspartate + 2-Oxoglutarate <=> Oxaloacetate + L-Glutamate (R00355, EC 2.6.1.1). Catalysed by aspartate aminotransferase: aspB (CFT03427_0893).
- L-Asparagine => L-Aspartate. L-Asparagine + H2O <=> L-Aspartate + Ammonia (R00485, EC 3.5.1.1). Catalysed by L-asparaginase: ansB (CFT03427_1004).
- L-Aspartate => Fumarate. L-Aspartate <=> Fumarate + Ammonia (R00490, EC 4.3.1.1). Catalysed by aspartate ammonia-lyase: aspA (CFT03427_1595).
- L-Aspartate <=> L-Asparagine. ATP + L-Aspartate + L-Glutamine + H2O <=> AMP + Diphosphate + L-Asparagine + L-Glutamate (R00578, EC 6.3.5.4). Catalysed by asparagine synthase (glutamine-hydrolysing): CFT03427_1563, CFT03427_1569.
- L-Aspartate => N6-(1,2-Dicarboxyethyl)-AMP. GTP + IMP + L-Aspartate <=> GDP + Orthophosphate + N6-(1,2-Dicarboxyethyl)-AMP (R01135, EC 6.3.4.4). Catalysed by adenylosuccinate synthase: purA (CFT03427_0379).
- N6-(1,2-Dicarboxyethyl)-AMP => Fumarate. N6-(1,2-Dicarboxyethyl)-AMP <=> Fumarate + AMP (R01083, EC 4.3.2.2). Catalysed by adenylosuccinate lyase: purB (CFT03427_1758).
- L-Aspartate => N-Carbamoyl-L-aspartate. Carbamoyl phosphate + L-Aspartate <=> Orthophosphate + N-Carbamoyl-L-aspartate (R01397, EC 2.1.3.2). Catalysed by aspartate carbamoyltransferase catalytic subunit: pyrB (CFT03427_1438).
- L-Aspartate => N-(L-Arginino)succinate. ATP + L-Citrulline + L-Aspartate <=> AMP + Diphosphate + N-(L-Arginino)succinate (R01954, EC 6.3.4.5). Catalysed by argininosuccinate synthase: argG (CFT03427_0839).
- N-(L-Arginino)succinate => Fumarate. N-(L-Arginino)succinate <=> Fumarate + L-Arginine (R01086, EC 4.3.2.1). Catalysed by argininosuccinate lyase: argH (CFT03427_1269).

Name of this pathway: Alanine, aspartate and glutamate metabolism - Campylobacter fetus subsp. testudinum 03-427
KEGG pathway camp00250
Class: Metabolism > Amino acid metabolism
